The Consensus Genome-Scale Metabolic Model of Yeast (hongzhonglu/digital_cell_course), a genome-scale metabolic model of Saccharomyces cerevisiae S288C: subsystems with one or two reactions

Vitamin b6 metabolism
1. 4-hydroxy-L-threonine synthase, EC 4.2.3.1
   4-(phosphonooxy)-L-threonine + H2O → 4-hydroxy-L-threonine + phosphate  (cytoplasm)
   Genes: THR4
   Evidence: PMID 8082795
2. pyridoxamine phosphatase
   H2O + pyridoxamine 5'-phosphate → phosphate + pyridoxamine  (cytoplasm)

Biotin metabolism
1. 8-amino-7-oxononanoate synthase
   H+ + L-alanine + pimeloyl-CoA → 8-amino-7-oxononanoate + CO2 + CoA  (cytoplasm)
   Evidence: PMID 16269718
   Note: model.S(601,77) curated (PR #222)

Butanoate metabolism
1. acetaldehyde condensation, EC 4.1.1.-, 4.1.1.1, 4.1.1.43, 4.1.1.74
   2 acetaldehyde → (R)-acetoin  (cytoplasm)
   Genes: PDC6 or PDC1 or PDC5
   Evidence: PMID 12902239
2. Acetoacetate:CoA ligase (AMP-forming), EC 6.2.1.16
   ATP + CoA + acetoacetate → acetoacetyl-CoA + AMP + diphosphate  (cytoplasm)
   Note: added after the Biolog update (PR #149); rhea:16117;acetoacetate_C Source

Fatty acid degradation
1. acetyl-CoA C-acetyltransferase, EC 2.3.1.9
   2 acetyl-CoA ⇌ acetoacetyl-CoA + CoA  (cytoplasm)
   Genes: ERG10
2. acetyl-CoA C-acetyltransferase, EC 2.3.1.9
   2 acetyl-CoA ⇌ acetoacetyl-CoA + CoA  (mitochondrion)
   Genes: ERG10

C5-branched dibasic acid metabolism
1. spontaneous cis-aconitate(3-) to trans-aconitate
   cis-aconitate ⇌ trans-aconitate  (mitochondrion)
   Evidence: PMID 11329290
2. spontaneous cis-aconitate(3-) to trans-aconitate
   cis-aconitate ⇌ trans-aconitate  (cytoplasm)
   Evidence: PMID 11329290

Propanoate metabolism
1. methylglyoxal synthase
   dihydroxyacetone phosphate → methylglyoxal + phosphate  (cytoplasm)

Superoxide metabolism
1. superoxide:superoxide oxidoreductase, EC 1.15.1.1
   2 H+ + 2 superoxide → hydrogen peroxide + oxygen  (mitochondrion)
   Genes: SOD2
   Note: added after new annotation (PR #142) | rxnDirection curated (PR #227)
2. superoxide:superoxide oxidoreductase, EC 1.15.1.1
   2 H+ + 2 superoxide → hydrogen peroxide + oxygen  (cytoplasm)
   Genes: SOD1
   Note: added after new annotation (PR #142) | rxnDirection curated (PR #227)

Transport [m, v]
1. Zinc transporter YKE4
   Zn(2+) [mitochondrion] ⇌ Zn(2+) [vacuole]
   Genes: ZRC1 or COT1
   Note: added after new annotation (PR #142)

Taurine and hypotaurine metabolism
1. alkaline phosphatase, EC 3.1.3.-
   H2O + cysteamine S-phosphate → phosphate + cysteamine  (cytoplasm)
   Note: added after the Biolog update (PR #149); rhea:37251;cysteamine S-phosphate_P Source
2. Cysteamine:oxygen oxidoreductase, EC 1.13.11.19
   oxygen + cysteamine → H+ + hypotaurine  (cytoplasm)
   Note: added after the Biolog update (PR #149); rhea:14409;cysteamine S-phosphate_P Source